EXC-STARCH-N27 in an organism or community that the file does not name
Subsystem of Clostridium_sp_M62 (aitorres2/Analysis-of-Metabolic-Interactions-in-a-Synthetic-Consortium-Including-Butyrogenic-Gut-Microbes), a genome-scale metabolic model of an organism or community that the file does not name. It holds 14 reactions and 64 genes.

1. ATP phosphohydrolase (protein-secreting) (rxn00062_c0), EC 7.6.2.2, 3.6.3.44
   H2O + ATP → Phosphate + H+ + ADP  (cytosol)
   Genes: ((contig_11_84005_84745 or contig_11_60538_61260 or contig_12_374225_372483 or contig_12_244476_243427 or contig_12_366787_365069 or contig_12_509242_508346 or contig_12_510348_509371 or contig_12_245474_244533 or contig_12_464887_463781 or contig_12_364806_363343 or contig_12_253651_252668 or contig_15_113937_112417 or contig_15_115826_114168 or contig_15_23829_24581 or contig_17_14807_13041 or contig_2_341_1786 or contig_24_196112_195162 or contig_24_75752_74319 or contig_24_197112_196165 or contig_25_27135_25660 or contig_27_8884_10362 or contig_29_93109_91346 or contig_29_94917_93160 or contig_29_126050_124509 or contig_29_43341_42622 or contig_30_136761_135040 or contig_30_134725_133184 or contig_30_53191_54624 or contig_35_102082_101210 or contig_35_103166_102330 or contig_35_58315_56786 or contig_35_42899_43951 or contig_35_83420_82725 or contig_36_65324_63594 or contig_36_63334_61733 or contig_37_41112_39505 or contig_4_196285_194747 or contig_4_61564_60812 or contig_5_17561_16530 or contig_7_8932_7220 or contig_7_6963_5389 or contig_9_152666_151560 or contig_9_1944_1213) and (contig_12_121004_119553 or contig_13_70727_72049 or contig_35_198420_196681) and contig_12_227098_225890 and (contig_12_118520_117210 or contig_35_196561_195281) and contig_12_376001_374229 and contig_15_212853_213812 and (contig_24_110623_111675 or contig_35_199756_198785) and (contig_25_22134_21457 or contig_35_195101_194610) and contig_30_162114_161314 and contig_4_152281_151373 and contig_8_10744_13560) or contig_34_118785_117475

2. ATP phosphohydrolase (disaccharide-importing) (rxn05608_c0), EC 7.5.2.1, 3.6.3.19
   H2O [cytosol] + ATP [cytosol] + Amylotriose [extracellular space] → Phosphate [cytosol] + H+ [cytosol] + ADP [cytosol] + Amylotriose [cytosol]
   Genes: contig_12_464887_463799 or contig_12_253651_252668 or contig_15_212817_213794 or contig_24_110623_111675 or contig_35_83420_82725 or contig_4_152296_151319 or contig_9_152666_151560

3. alpha-amylase (rxn09952_c0), EC 3.2.1.1
   Starch ⇌ Dextrin  (cytosol)
   Genes: contig_36_58449_56905

4. alpha or beta glcosidase (acting on maltotridecaose) (rxn90034_c0), EC 3.2.1.1
   6 H2O + Maltotridecaose-e0 → D-Glucose + 6 Maltose  (extracellular space)
   Genes: contig_36_58449_56905

5. Maltose-ABC transport (rxn05170_c0), EC 3.6.3.18, 3.6.3.19, 3.A.1.1.-
   H2O [cytosol] + ATP [cytosol] + Maltose [extracellular space] → Phosphate [cytosol] + H+ [cytosol] + Maltose [cytosol] + ADP [cytosol]
   Genes: contig_12_464887_463799 or contig_12_253651_252668 or contig_15_212817_213794 or contig_24_110623_111675 or contig_35_83420_82725 or contig_4_152296_151319 or contig_9_152666_151560 or contig_17_14810_13038

6. alpha or beta glcosidase (acting on maltooctaose) (rxn90035_c0), EC 3.2.1.1
   3 H2O + Maltooctaose-e0 → 4 Maltose  (extracellular space)
   Genes: contig_36_58449_56905

7. alpha or beta glcosidase (acting on maltohexose) (rxn90036_c0), EC 3.2.1.1
   2 H2O + Maltohexaose-e0 → 3 Maltose  (extracellular space)
   Genes: contig_36_58449_56905

8. alpha or beta glcosidase (acting on maltoundecaose) (rxn90037_c0), EC 3.2.1.1
   5 H2O + Maltoundecaose-e0 → D-Glucose + 5 Maltose  (extracellular space)
   Genes: contig_36_58449_56905

9. gamma-amylase (exo, acting on n=27 starch) (rxn90038_c0), EC 3.2.1.3
   26 H2O + starch (n=27, 3xalpha1-6, 23xalpha1-4)-e0 → 27 D-Glucose  (extracellular space)

10. gamma-amylase (exo, acting on maltotridecaose) (rxn90039_c0), EC 3.2.1.3
   12 H2O + Maltotridecaose-e0 → 13 D-Glucose  (extracellular space)

11. gamma-amylase (exo, acting on Maltoundecaose) (rxn90040_c0), EC 3.2.1.3
   10 H2O + Maltoundecaose-e0 → 11 D-Glucose  (extracellular space)

12. gamma-amylase (exo, acting on Maltooctaose) (rxn90041_c0), EC 3.2.1.3
   7 H2O + Maltooctaose-e0 → 8 D-Glucose  (extracellular space)

13. gamma-amylase (exo, acting on Maltohexaose) (rxn90042_c0), EC 3.2.1.3
   5 H2O + Maltohexaose-e0 → 6 D-Glucose  (extracellular space)

14. gamma-amylase (exo, acting on n=19 starch) (rxn90045_c0), EC 3.2.1.3
   18 H2O + starch (n=19, 3xalpha1-6, 15xalpha1-4)-e0 → 19 D-Glucose  (extracellular space)